DNA replication - Bdellovibrio sp. KM01
KEGG pathway bdk03030
Organism: Bdellovibrio sp. KM01 (Prokaryotes > Bacteria > Bdellovibrionota > Bdellovibrio)
Derived from the reference map by orthology, which does not show that the pathway is active here.
Class: Genetic Information Processing > Replication and repair

A complex network of interacting proteins and enzymes is required for DNA replication. Generally, DNA replication follows a multistep enzymatic pathway. At the DNA replication fork, a DNA helicase (DnaB or MCM complex) precedes the DNA synthetic machinery and unwinds the duplex parental DNA in cooperation with the SSB or RPA. On the leading strand, replication occurs continuously in a 5 to 3 direction, whereas on the lagging strand, DNA replication occurs discontinuously by synthesis and joining of short Okazaki fragments. In prokaryotes, the leading strand replication apparatus consists of a DNA polymerase (pol III core), a sliding clamp (beta), and a clamp loader (gamma delta complex). The DNA primase (DnaG) is needed to form RNA primers. Normally, during replication of the lagging-strand DNA template, an RNA primer is removed either by an RNase H or by the 5 to 3 exonuclease activity of DNA pol I, and the DNA ligase joins the Okazaki fragments. In eukaryotes, three DNA polymerases (alpha, delta, and epsilon) have been identified. DNA primase forms a permanent complex with DNA polymerase alpha. PCNA and RFC function as a clamp and a clamp loader. FEN 1 and RNase H1 remove the RNA from the Okazaki fragments and DNA ligase I joins the DNA.

Genes:
HW988_03070: WYL domain-containing protein [K02342; EC 2.7.7.7]
HW988_10765: DNA polymerase III subunit epsilon [K02342; EC 2.7.7.7]
HW988_18680: 3'-5' exonuclease [K02342; EC 2.7.7.7]
HW988_18960: GIY-YIG nuclease family protein [K02342; EC 2.7.7.7]
dnaE (HW988_09335): DNA polymerase III subunit alpha [K02337; EC 2.7.7.7]
dnaX (HW988_18130): DNA polymerase III subunit gamma/tau [K02343; EC 2.7.7.7]
HW988_14085: DNA polymerase III subunit delta' [K02341; EC 2.7.7.7]
holA (HW988_07190): DNA polymerase III subunit delta [K02340; EC 2.7.7.7]
dnaN (HW988_00010): DNA polymerase III subunit beta [K02338; EC 2.7.7.7]
dnaB (HW988_00170): replicative DNA helicase [K02314; EC 5.6.2.3]
HW988_01100: DNA primase [K02316; EC 2.7.7.101]
HW988_07720: single-stranded DNA-binding protein [K03111]
rnhA (HW988_03470): ribonuclease HI [K03469; EC 3.1.26.4]
HW988_11390: ribonuclease HI [K03469; EC 3.1.26.4]
HW988_04245: ribonuclease HII [K03470; EC 3.1.26.4]
HW988_09155: ribonuclease HII [K03470; EC 3.1.26.4]
polA (HW988_15305): DNA polymerase I [K02335; EC 2.7.7.7]
ligA (HW988_00255): NAD-dependent DNA ligase LigA [K01972; EC 6.5.1.2]
